Pentose and glucuronate interconversions in Siansivirga zeaxanthinifaciens CC-SAMT-1
Subsystem of KBase model GCF_000941055.1, a genome-scale metabolic model of Siansivirga zeaxanthinifaciens CC-SAMT-1. It holds 6 reactions and 5 genes.
The model file names no subsystems; reactions are grouped by the subsystem or pathway that their identifiers have in BiGG, VMH, KEGG or MetaCyc, so a group may be only a fragment of its pathway.

- Xylose <-> D-Lyxulose in the cytosol. D-xylose aldose-ketose-isomerase (EC 5.3.1.5), encoded by AW14_RS05635. KEGG R01432.
- ATP + D-Lyxulose <-> ADP + H+ + D-Xylulose5-phosphate in the cytosol. ATP:D-xylulose 5-phosphotransferase (EC 2.7.1.17), encoded by AW14_RS05630. KEGG R01639.
- D-Galacturonate <-> D-Tagaturonate in the cytosol. D-Galacturonate aldose-ketose-isomerase (EC 5.3.1.12), encoded by AW14_RS01845. KEGG R01983.
- NAD + D-Mannonate <-> NADH + H+ + D-Fructuronate in the cytosol. D-Mannonate:NAD+ 5-oxidoreductase (EC 1.1.1.57), encoded by AW14_RS12795. KEGG R02454.
- Glucuronate <-> D-Fructuronate in the cytosol. D-glucuronate aldose-ketose-isomerase (EC 5.3.1.12), encoded by AW14_RS01845. KEGG R01482.
- D-Mannonate -> H2O + 2-keto-3-deoxygluconate in the cytosol. D-mannonate hydro-lyase (EC 4.2.1.8), encoded by AW14_RS12780. KEGG R05606.

Genes: AW14_RS05630, AW14_RS05635, AW14_RS01845, AW14_RS12795, AW14_RS12780